SRR9220558.asm1 (Gibbons-Lab/2021_microbiome_course_data): Central Metabolism
Organism: an organism or community that the file does not name
7 reactions and 12 genes.
The model file names no subsystems; reactions are grouped by the subsystem or pathway that their identifiers have in BiGG, VMH, KEGG or MetaCyc, so a group may be only a fragment of its pathway.

1. 1,3-propanediol dehydrogenase, EC 1.1.1.202
   3-Hydroxypropanal + H+ + NADH <-> 1,3-Propanediol + NAD+  (cytosol)
   Genes: k141_87_45

2. Glycerol-3-phosphate dehydrogenase (FAD), EC 1.1.5.3, 1.1.99.5
   FAD + Glycerol 3-phosphate <-> Dihydroxyacetone phosphate + FADH2  (cytosol)
   Genes: k141_29_131

3. Isobutyryl-CoA mutase, EC 5.4.99.13
   Butanoyl-CoA <-> Isobutyryl-CoA  (cytosol)
   Genes: k141_145_67

4. Inositol 2-dehydrogenase, EC 1.1.1.18
   Myo-Inositol + NAD+ -> 2-Inosose + H+ + NADH  (cytosol)
   Genes: k141_269_13

5. 3-oxoacid CoA-transferase (Succinyl-CoA: acetoacetate), EC 2.8.3.5
   Acetoacetate + Succinyl-CoA <-> Acetoacetyl-CoA + Succinate  (cytosol)
   Genes: k141_145_64 or k141_95_29 or (k141_95_29 and k141_95_30)

6. Fumarate reductase / succinate dehydrogenase (irreversible) (periplasmic, membrane potential dissipating)
   2 H+ [periplasm] + Menaquinone 8 [cytosol] + Succinate [cytosol] -> Fumarate [cytosol] + 2 H+ [cytosol] + Menaquinol 8 [cytosol]
   Genes: k141_258_123

7. Pyruvate,phosphate dikinase., EC 2.7.9.1
   ATP + Phosphate + Pyruvate -> AMP + H+ + Phosphoenolpyruvate + Diphosphate  (cytosol)
   Genes: k141_145_172 or k141_189_106 or k141_189_83 or k141_269_92

Genes: k141_87_45, k141_258_123, k141_29_131, k141_145_67, k141_269_13, k141_145_64, k141_95_29, k141_95_30, k141_145_172, k141_189_106, k141_189_83, k141_269_92